KBase model GCF_000723425.2: Exchange and demand reactions
Organism: Mycobacterium marinum E11
82 reactions.

Boundary reactions, extracellular space, leaves the system: Arsenate; Gly-Gln; CO2; Succinate; Fumarate; Gly-Tyr; Butyrate; Gly-Phe; Glycine; L-Serine; Amylotriose; Glycerol-3-phosphate; ala-L-asp-L; Gly-Cys; Thiamin; ala-L-glu-L; BET; D-Alanine; Nitrate; Gly-Leu; GABA; Cytosine; Hg2+; gly-glu-L; met-L-ala-L; L-Phenylalanine; XAN; Maltose; Nitrite; D-Serine; L-Tyrosine; Ala-His; Uracil; L-Tryptophan; Acetoacetate; Gly-Met; Aminoethanol; Choline; Cys-Gly; Maltohexaose; H2S2O3; ala-L-Thr-L; 4-Hydroxy-benzylalcohol; L-Malate; L-Glutamine; Fe(III)dicitrate; Ala-Gln; Cd2+; Arsenite; gly-pro-L; L-alanylglycine; Ala-Leu; gly-asn-L; gly-asp-L; PPi; L-Arabinose; Pb; Citrate; L-Proline; Allantoin.
Boundary reactions, extracellular space, both ways: Fe2+; Co2+; Zn2+; Mg; Mn2+; Cl-; fe3; D-Glucose; NH3; Ni2+; Na+; Phosphate; Ca2+; K+; O2; H+; H2O; Cu2+; Sulfate.
Boundary reactions, cytosol, leaves the system: glycogen(n-1); S-Adenosyl-4-methylthio-2-oxobutanoate; Biomass.